Cardiolipin Biosynthesis CL(10:0/16:1(11Z)/20:0/20:1(13Z)) (PW005419)

Organism: Saccharomyces cerevisiae S288C
Source: YMDB

Proteins:
Probable 1-acyl-sn-glycerol-3-phosphate acyltransferase (SLC1, YDL052C, P33333); Glycerol-3-phosphate O-acyltransferase 1 (GPT1, YBL011W, P32784); Glycerol-3-phosphate O-acyltransferase 2 (GPT2, YKR067W, P36148); Lysophospholipid acyltransferase (ALE1, YOR175C, Q08548); CDP-diacylglycerol--glycerol-3-phosphate 3-phosphatidyltransferase (PGS1, YCL004W, P25578); Phosphatidate cytidylyltransferase (CDS1, YBR029C, P38221); Cardiolipin synthase (CRD1, YDL142C, Q07560); Lipase 5 (TGL5, YOR081C, Q12043); Lipase 4 (TGL4, YKR089C, P36165); Phosphatidylglycerophosphatase GEP4, mitochondrial (GEP4, YHR100C, P38812); Taz1p (N1NWI7); Cld1p (N1P9W4); Mitochondrial distribution and morphology protein 35 (MDM35, YKL053C-A, O60200); Mitochondrial distribution and morphology protein 10 (MDM10, YAL010C, P18409); Maintenance of mitochondrial morphology protein 1 (MMM1, YLL006W, P41800); Mitochondrial distribution and morphology protein 34 (MDM34, YGL219C, P53083); Phosphatidate cytidylyltransferase, mitochondrial (TAM41, YGR046W, P53230); Protein UPS1, mitochondrial (UPS1, YLR193C, Q05776); Lysophosphatidic acid:oleoyl-CoA acyltransferase 1 (LOA1, YPR139C, Q06508); Mitochondrial distribution and morphology protein 12 (MDM12, YOL009C, Q92328)

Metabolites:
Coenzyme A; Glycerol 3-phosphate; Pyrophosphate; LPA(16:0/0:0); Cytidine triphosphate; Palmityl-CoA; Dihydroxyacetone phosphate; Cytidine monophosphate; NADPH; NADP; hexadec-2-enoyl-CoA; palmitoyl-CoA; hydron; water; phosphate; PA(16:0/16:1(9Z)); CL(10:0/16:1(11Z)/20:0/20:1(13Z)); 1-MLCL(0:0/16:0/16:0/16:0); 2-MLCL(16:0/16:0/16:0/0:0); CDP-DG(10:0/16:1(11Z)); CDP-DG(20:0/20:1(13Z)); PA(10:0/16:1(11Z)); PGP(16:0/16:0); PG(16:0/16:0); Glycerone phosphate

Reactions of these enzymes among the pathway's metabolites:
1. PA(10:0/16:1(11Z)) + Hydrogen Ion + Cytidine triphosphate => Pyrophosphate + CDP-DG(10:0/16:1(11Z)); enzyme: Phosphatidate cytidylyltransferase (CDS1), Phosphatidate cytidylyltransferase, mitochondrial (TAM41)
2. CDP-DG(10:0/16:1(11Z)) + Glycerol 3-phosphate => PGP(16:0/16:0) + Hydrogen Ion + Cytidine monophosphate; enzyme: CDP-diacylglycerol--glycerol-3-phosphate 3-phosphatidyltransferase (PGS1)
3. PGP(16:0/16:0) + water => phosphate + PG(16:0/16:0); enzyme: Phosphatidylglycerophosphatase GEP4, mitochondrial (GEP4)
4. PG(16:0/16:0) + CDP-DG(20:0/20:1(13Z)) => Cytidine monophosphate + Hydrogen Ion + CL(10:0/16:1(11Z)/20:0/20:1(13Z)); enzyme: Cardiolipin synthase (CRD1)
5. CL(10:0/16:1(11Z)/20:0/20:1(13Z)) => 1-MLCL(0:0/16:0/16:0/16:0); enzyme: Cld1p (N1P9W4)
6. 2-MLCL(16:0/16:0/16:0/0:0) => CL(10:0/16:1(11Z)/20:0/20:1(13Z)); enzyme: Taz1p (N1NWI7)